One subsystem of lane122s000606_bin.1.o (franciscozorrilla/soil_auxo), a genome-scale metabolic model of an organism or community that the file does not name: 5 reactions and 3 genes.
The model file names no subsystems; reactions are grouped by the subsystem or pathway that their identifiers have in BiGG, VMH, KEGG or MetaCyc, so a group may be only a fragment of its pathway.

1. Malate synthase, EC 2.3.3.9
   Acetyl-CoA + Glyoxylate + H2O => Coenzyme A + H+ + L-Malate  (cytosol)

2. Malic enzyme (NAD), EC 1.1.1.38, 1.1.1.39
   L-Malate + Nicotinamide adenine dinucleotide => CO2 + Nicotinamide adenine dinucleotide - reduced + Pyruvate  (cytosol)
   Genes: k141_632071_flag_1_multi_4_0000_len_3173_4

3. Malic enzyme (NADP), EC 1.1.1.40
   L-Malate + Nicotinamide adenine dinucleotide phosphate => CO2 + Nicotinamide adenine dinucleotide phosphate - reduced + Pyruvate  (cytosol)
   Genes: k141_632071_flag_1_multi_4_0000_len_3173_4

4. Inorganic diphosphatase, EC 3.6.1.1
   H2O + Diphosphate => H+ + 2 Phosphate  (cytosol)
   Genes: k141_534388_flag_1_multi_2_0000_len_1889_4 or k141_597664_flag_1_multi_3_0000_len_5431_2

5. Inorganic triphosphatase, EC 3.6.1.25
   H2O + Inorganic triphosphate => H+ + Phosphate + Diphosphate  (cytosol)
   Genes: k141_534388_flag_1_multi_2_0000_len_1889_4 or k141_597664_flag_1_multi_3_0000_len_5431_2

Subsystem: Anaplerotic Reactions